One subsystem of AGORA2 Enterococcus faecalis B939, a genome-scale metabolic model of Enterococcus faecalis B939, version 2.01: 3 reactions and 2 genes.

reaction | equation | compartment | EC | gene rule | PMID
Phosphoglycolate Phosphatase | 2-phosphonatoglycolate(3-) + H2O → glycolate + phosphate | cytosol | 3.1.3.18 | SC3_RS20390 | -
tartronate semialdehyde reductase irreversible | 2-Hydroxy-3-oxopropanoate + H+ + NADH → D-glycerate + NAD+ | cytosol | - | SC3_RS19450 | -
tartronate semialdehyde reductase, NADP | 2-Hydroxy-3-oxopropanoate + H+ + NADPH ⇌ D-glycerate + NADP+ | cytosol | 1.1.1.60 | SC3_RS19450 | -

Genes: SC3_RS20390, SC3_RS19450

Subsystem: Glyoxylate and dicarboxylate metabolism